One subsystem of Klebsiella_variicola_Metacyc (JunGeng/Microbiota-D3), a genome-scale metabolic model of Klebsiella variicola: 3 reactions and 4 genes.

1. glutamate 5-kinase;gamma-glutamyl kinase, EC 2.7.2.11
   ATP + L-glutamate -> ADP + gamma-L-glutamyl 5-phosphate  (system)
   Genes: WP_008805306.1

2. glutamate-5-semialdehyde dehydrogenase;gamma-glutamyl phosphate reductase, EC 1.2.1.41
   gamma-L-glutamyl 5-phosphate + NADPH + H+ -> L-glutamate-5-semialdehyde + NADP+ + phosphate  (system)
   Genes: WP_008805305.1

3. pyrroline-5-carboxylate reductase;PCA reductase, EC 1.5.1.2
   (S)-1-pyrroline-5-carboxylate + NADH-P-OR-NOP + 2 H+ -> NAD(P)+ + L-proline  (system)
   Genes: WP_008803993.1 or WP_039104218.1

Subsystem: L-proline biosynthesis III